Lactobacillus plantarum strain RI-505 (Tjmoutinho/Lactobacillus): Drug metabolism - cytochrome P450
Organism: Lactiplantibacillus plantarum
3 reactions and 5 genes.
The model file names no subsystems; reactions are grouped by the subsystem or pathway that their identifiers have in BiGG, VMH, KEGG or MetaCyc, so a group may be only a fragment of its pathway.

reaction | equation | compartment | EC | gene rule | PMID
4-hydroxy-5-phenyltetrahydro-1,3-oxazin-2-one:NAD+ oxidoreductase | NAD + 4-Hydroxy-5-phenyltetrahydro-1,3-oxazin-2-one <=> NADH + H+ + 5-Phenyl-1,3-oxazinane-2,4-dione | cytosol | 1.1.1.1 | 1590_._381_._peg_._1696 or 1590_._381_._peg_._1828 or 1590_._381_._peg_._2764 or 1590_._381_._peg_._358 or 1590_._381_._peg_._740 | -
alcophosphamide:NAD+ oxidoreductase | NADH + H+ + Aldophosphamide <=> NAD + Alcophosphamide | cytosol | 1.1.1.1 | 1590_._381_._peg_._1696 or 1590_._381_._peg_._1828 or 1590_._381_._peg_._2764 or 1590_._381_._peg_._358 or 1590_._381_._peg_._740 | -
2-phenyl-1,3-propanediol monocarbamate:NAD+ oxidoreductase | NAD + 2-Phenyl-1,3-propanediol monocarbamate <=> NADH + H+ + 3-Carbamoyl-2-phenylpropionaldehyde | cytosol | 1.1.1.1 | 1590_._381_._peg_._1696 or 1590_._381_._peg_._1828 or 1590_._381_._peg_._2764 or 1590_._381_._peg_._358 or 1590_._381_._peg_._740 | -